Valine, leucine and isoleucine degradation in Corynebacterium pseudotuberculosis
Subsystem of 1719.86 (emmamglass/PATHGENN), a genome-scale metabolic model of Corynebacterium pseudotuberculosis. It holds 11 reactions and 16 genes.
The model file names no subsystems; reactions are grouped by the subsystem or pathway that their identifiers have in BiGG, VMH, KEGG or MetaCyc, so a group may be only a fragment of its pathway.
The model names genes by KEGG entries, such as cpl:Cp3995_0484. These are probably homologs, not this organism's own genes.

reaction | equation | compartment | EC | gene rule | PMID
rxn20619_c: Propionyl-Coa Carboxylase | Propionyl-CoA + ATP + H2CO3 -> D-methylmalonyl-CoA + ADP + Phosphate + H+ | cytosol | 6.4.1.3 | cpl:Cp3995_0484 or cpl:Cp3995_0495 or cpl:Cp3995_0494 or cpg:CP316_10075 | -
rxn01996_c: Methylmalonyl-Coa Epimerase | L-methylmalonyl-CoA <-> D-methylmalonyl-CoA | cytosol | 5.1.99.1 | cpl:Cp3995_0867 | -
rxn02949_c: (S)-3-Hydroxyisobutyryl-CoA hydro-lyase | Methacrylyl-CoA + H2O <-> (S)-3-Hydroxyisobutyryl-CoA | cytosol | 4.2.1.17 | cpl:Cp3995_0621 or cpse:CPTA_01241 or dex:HWD60_13890 or cpk:CP1002_09665 | -
rxn37861_c: Unsaturated Acyl-Coa Hydratase | 2-methyl-3-hydroxy-butyryl-CoA <-> Tiglyl-CoA + H2O | cytosol | 4.2.1.17 | cpl:Cp3995_0621 or cpse:CPTA_01241 or dex:HWD60_13890 or cpk:CP1002_09665 | -
rxn27956_c: Isovaleryl-Coa Dehydrogenase | Isovaleryl-CoA + FAD <-> FADH2 + Dimethylacryloyl-CoA | cytosol | 1.3.8.4, 1.3.99.10, 1.3.99.3 | boz:DBV39_08730 | -
rxn35541_c: Enoyl-Coa Hydratase, 3-Hydroxyisovaleryl-Coa Forming | Dimethylacryloyl-CoA + H2O <-> 3-Hydroxyisovaleryl-CoA | cytosol | 4.2.1.17 | cpl:Cp3995_0621 or cpse:CPTA_01241 or dex:HWD60_13890 or cpk:CP1002_09665 | -
rxn20202_c: (R)-Methylmalonyl-Coa Coa-Carbonylmutase | L-methylmalonyl-CoA <-> Succinyl-CoA | cytosol | 5.4.99.2 | cpk:CP1002_07765 or cpl:Cp3995_1091 | -
rxn35544_c: 3-Hydroxy-2-methylpropanoate:NAD+ oxidoreductase | (2R)-3-hydroxy-2-methylpropanoate + NAD <-> (2S)-2-methyl-3-oxopropanoate + NADH + H+ | cytosol | 1.1.1.31, 1.1.1.35 | cpse:CPTA_00677 or blut:EW640_11700 or cpl:Cp3995_0282 | -
rxn38055_c: Valine Transaminase | 2-Oxoglutarate + L-Valine <-> L-Glutamate + 3-Methyl-2-oxobutanoate | cytosol | 2.6.1.42, 2.6.1.6 | cpl:Cp3995_1472 | -
rxn38053_c: Isoleucine Transaminase | L-Isoleucine + 2-Oxoglutarate <-> L-Glutamate + 3MOP | cytosol | 2.6.1.42 | cpl:Cp3995_1472 | -
rxn38054_c: BRANCHED-CHAINAMINOTRANSFERLEU-RXN | L-Leucine + 2-Oxoglutarate <-> 4MOP + L-Glutamate | cytosol | 2.6.1.42, 2.6.1.6, 2.6.1.67 | cpl:Cp3995_1472 | -

Genes: cpl:Cp3995_0484, cpl:Cp3995_0495, cpl:Cp3995_0494, cpg:CP316_10075, cpl:Cp3995_0621, cpse:CPTA_01241, dex:HWD60_13890, cpk:CP1002_09665, boz:DBV39_08730, cpk:CP1002_07765, cpl:Cp3995_1091, cpse:CPTA_00677, blut:EW640_11700, cpl:Cp3995_0282, cpl:Cp3995_0867, cpl:Cp3995_1472